Pyruvate metabolism - Salinarchaeum sp. IM2453
KEGG pathway saim00620
Organism: Salinarchaeum sp. IM2453 (Prokaryotes > Archaea > Methanobacteriota > Salinarchaeum)
Genes are placed on KEGG's reference pathway by orthology. The organism may not use every step.
Class: Metabolism > Carbohydrate metabolism

[CAM (Crassulacean acid metabolism), dark (module M00168, complete in this genome)]
Step 1: Phosphoenolpyruvate + CO2 => Oxaloacetate. Orthophosphate + Oxaloacetate <=> H2O + Phosphoenolpyruvate + CO2 (R00345, EC 4.1.1.31). Catalysed by phosphoenolpyruvate carboxylase: K0C01_00705, K0C01_06555.
Step 2: Oxaloacetate <=> (S)-Malate. (S)-Malate + NAD+ <=> Oxaloacetate + NADH + H+ (R00342, EC 1.1.1.37). Catalysed by malate dehydrogenase: K0C01_04030.

[Further reactions]
  Pyruvate <=> Acetyl-CoA. 2 Reduced ferredoxin + Acetyl-CoA + CO2 + 2 H+ <=> 2 Oxidized ferredoxin + Pyruvate + CoA (R01196, EC 1.2.7.1). Catalysed by pyruvate ferredoxin oxidoreductase alpha subunit: K0C01_09115; pyruvate ferredoxin oxidoreductase beta subunit: K0C01_09120.
  Enzyme N6-(dihydrolipoyl)lysine <=> Enzyme N6-(lipoyl)lysine. Enzyme N6-(dihydrolipoyl)lysine + NAD+ <=> Enzyme N6-(lipoyl)lysine + NADH + H+ (R07618, EC 1.8.1.4). Catalysed by dihydrolipoyl dehydrogenase: lpdA (K0C01_06000).
  (S)-Malate <=> Pyruvate + CO2. (S)-Malate + NADP+ <=> Pyruvate + CO2 + NADPH + H+ (R00216, EC 1.1.1.40). Catalysed by malate dehydrogenase (oxaloacetate-decarboxylating)(NADP+): K0C01_01600.
  Pyruvate <=> Phosphoenolpyruvate. ATP + Pyruvate + H2O <=> AMP + Phosphoenolpyruvate + Orthophosphate (R00199, EC 2.7.9.2). Catalysed by pyruvate, water dikinase: ppsA (K0C01_00875), K0C01_09715.
  Acetyl phosphate => Acetate. Acetyl phosphate + H2O <=> Acetate + Orthophosphate (R00317, EC 3.6.1.7). Catalysed by acylphosphatase: K0C01_12525.
  Acetate <=> Acetyl-CoA. ATP + Acetate + CoA <=> ADP + Acetyl-CoA + Orthophosphate (R00229, EC 6.2.1.13). Catalysed by acetate---CoA ligase (ADP-forming): K0C01_12435, K0C01_12575.
  Acetate <=> Acetyl adenylate. ATP + Acetate <=> Diphosphate + Acetyl adenylate (R00316, EC 6.2.1.1). Catalysed by acetyl-CoA synthetase: acs (K0C01_00515), acs (K0C01_00525), K0C01_08670, K0C01_10915, K0C01_10920, K0C01_10925, K0C01_11875, K0C01_12335.
  Acetyl adenylate <=> Acetyl-CoA. Acetyl adenylate + CoA <=> AMP + Acetyl-CoA (R00236, EC 6.2.1.1). Catalysed by acetyl-CoA synthetase: acs, K0C01_08670, K0C01_10915, K0C01_10920, K0C01_10925, K0C01_11875, K0C01_12335.
  Acetyl-CoA => Acetoacetyl-CoA. 2 Acetyl-CoA <=> CoA + Acetoacetyl-CoA (R00238, EC 2.3.1.9). Catalysed by acetyl-CoA C-acetyltransferase: K0C01_10980, K0C01_12345, K0C01_12460.
  Acetyl-CoA => Malonyl-CoA. ATP + Acetyl-CoA + HCO3- <=> ADP + Orthophosphate + Malonyl-CoA (R00742, EC 6.4.1.2). Catalysed by acetyl-CoA/propionyl-CoA/long-chain acyl-CoA carboxylase, biotin carboxylase, biotin carboxyl carrier protein: K0C01_01565, K0C01_10930.
  Acetyl-CoA => alpha-Isopropylmalate. alpha-Isopropylmalate + CoA <=> Acetyl-CoA + 3-Methyl-2-oxobutanoic acid + H2O (R01213, EC 2.3.3.13). Catalysed by 2-isopropylmalate synthase: K0C01_03555.
  (R)-Lactate => Pyruvate. (R)-Lactate + 2 Ferricytochrome c <=> Pyruvate + 2 Ferrocytochrome c + 2 H+ (R00197, EC 1.1.2.4). Catalysed by D-lactate dehydrogenase (cytochrome): K0C01_09555.
  (S)-Malate <=> Fumarate. (S)-Malate <=> Fumarate + H2O (R01082, EC 4.2.1.2). Catalysed by fumarate hydratase, class II: K0C01_08760.
  Acetaldehyde <=> Acetate. Acetaldehyde + NAD+ + H2O <=> Acetate + NADH + H+ (R00710, EC 1.2.1.3). Catalysed by aldehyde dehydrogenase (NAD+): K0C01_08855.
  (R)-S-Lactoylglutathione <=> Methylglyoxal. (R)-S-Lactoylglutathione <=> Glutathione + Methylglyoxal (R02530, EC 4.4.1.5). Catalysed by lactoylglutathione lyase: K0C01_05720, K0C01_08770.

[Modules complete in this genome]
  CAM (Crassulacean acid metabolism), dark (M00168)
